# De Novo Triacylglycerol Biosynthesis TG(i-22:0/i-21:0/a-17:0) (SMP0042377, PW043281)

Organism: Homo sapiens
Category: Metabolic

## Summary
A triglyceride (TG, triacylglycerol, TAG, or triacylglyceride) is an ester derived from glycerol and three fatty acids. Triglycerides are the main constituents of body fat in humans and other animals, as well as vegetable fat. They are also present in the blood to enable the bidirectional transference of adipose fat and blood glucose from the liver, and are a major component of human skin oils. (Wikipedia) De novo biosynthesis of triglycerides is also known as the phosphatidic acid pathway, and it is mainly associated with the liver and adipose tissue. All membrane-localized enzymes are coloured dark green in the image. First, dihydroxyacetone phosphate (or glycerone phosphate) from glycolysis is used by the cytosolic enzyme glycerol-3-phosphate dehydrogenase [NAD(+)] to synthesize sn-glycerol 3-phosphate. Second, the mitochondrial outer membrane enzyme glycerol-3-phosphate acyltransferase esterifies an acyl-group to the sn-1 position of sn-glycerol 3-phosphate to form 1-acyl-sn-glycerol 3-phosphate (lysophosphatidic acid or LPA). The next three steps are localized to the endoplasmic reticulum membrane. The enzyme 1-acyl-sn-glycerol-3-phosphate acyltransferase converts LPA into phosphatidic acid (1,2-diacyl-sn-glycerol 3-phosphate) by esterifying an acyl-group to the sn-2 position of the glycerol backbone. Next, magnesium-dependent phosphatidate phosphatase catalyzes the conversion of phosphatidic acid into diacylglycerol. Last, the enzyme diacylglycerol O-acyltransferase synthesizes triacylglycerol from diacylglycerol and a fatty acyl-CoA.

## Proteins
Glycerol-3-phosphate acyltransferase 1, mitochondrial (GPAM, Q9HCL2); Glycerol-3-phosphate dehydrogenase [NAD(+)], cytoplasmic (GPD1, P21695); 1-acyl-sn-glycerol-3-phosphate acyltransferase alpha (AGPAT1, Q99943); Diacylglycerol O-acyltransferase 1 (DGAT1, O75907); Phosphatidate phosphatase LPIN1 (LPIN1, Q14693)

## Metabolites
Anteisoheptadecanoyl-CoA; Coenzyme A; DG(i-22:0/i-21:0/0:0); Dihydroxyacetone phosphate; Glycerol 3-phosphate; Hydrogen Ion; Isodocosanoyl-CoA; Isoheneicosanoyl-CoA; LPA(i-22:0/0:0); NAD; NADH; PA(i-22:0/i-21:0); Phosphate; TG(i-22:0/i-21:0/a-17:0); Water

## Reactions
1. NADH + Dihydroxyacetone phosphate + Hydrogen Ion => NAD + Glycerol 3-phosphate; catalyst: Glycerol-3-phosphate dehydrogenase [NAD(+)], cytoplasmic (GPD1)
2. Isodocosanoyl-CoA + Glycerol 3-phosphate => Coenzyme A + LPA(i-22:0/0:0); catalyst: Glycerol-3-phosphate acyltransferase 1, mitochondrial (GPAM)
3. Isoheneicosanoyl-CoA + LPA(i-22:0/0:0) => Coenzyme A + PA(i-22:0/i-21:0); catalyst: 1-acyl-sn-glycerol-3-phosphate acyltransferase alpha (AGPAT1)
4. Water + PA(i-22:0/i-21:0) => DG(i-22:0/i-21:0/0:0) + Phosphate; catalyst: Phosphatidate phosphatase LPIN1 (LPIN1)
5. DG(i-22:0/i-21:0/0:0) + Anteisoheptadecanoyl-CoA => TG(i-22:0/i-21:0/a-17:0) + Coenzyme A; catalyst: Diacylglycerol O-acyltransferase 1 (DGAT1)

## Linked pathways
Glycolysis via Dihydroxyacetone phosphate

## References
PMID 18238778, PMID 21873652, PMID 16214399, PMID 8944226, PMID 24549054, PMID 7772607, PMID 14702039, PMID 17974005